NAD phosphorylation and transhydrogenation in an organism or community that the file does not name
Subsystem of GCA_000010425.1 (dienerlab/2026_strain_course), a genome-scale metabolic model of an organism or community that the file does not name. It holds 8 reactions and 3 genes.

- ATP + NAD → H+ + ADP + NADP in the cytosol. ATP:NAD+ 2'-phosphotransferase (EC 2.7.1.23), encoded by AP009256_1_945.
- NAD + NADPH ⇌ NADP + NADH in the cytosol. NADPH:NAD+ oxidoreductase (B-specific) (EC 7.1.1.1), encoded by AP009256_1_748 and AP009256_1_750.
- NADP [cytosol] + NADH [cytosol] + 2 H+ [extracellular space] → 2 H+ [cytosol] + NAD [cytosol] + NADPH [cytosol]. NAD(P) transhydrogenase (periplasm) (EC 7.1.1.1), encoded by AP009256_1_748 and AP009256_1_750.
- NAD + GTP → H+ + NADP + GDP in the cytosol. NAD kinase (GTP) (EC 2.7.1.23), encoded by AP009256_1_945.
- NAD + dATP → H+ + NADP + dADP in the cytosol. NAD kinase (dATP) (EC 2.7.1.23), encoded by AP009256_1_945.
- NAD + dGTP → H+ + NADP + dGDP in the cytosol. NAD kinase (dGTP) (EC 2.7.1.23), encoded by AP009256_1_945.
- NAD + dCTP → H+ + NADP + dCDP in the cytosol. NAD kinase (dCTP) (EC 2.7.1.23), encoded by AP009256_1_945.
- NAD + TTP → H+ + NADP + dTDP in the cytosol. NAD kinase (dTTP) (EC 2.7.1.23), encoded by AP009256_1_945.

Genes: AP009256_1_945, AP009256_1_748, AP009256_1_750